One subsystem of workspaceWorkingMsiModel25Aug (franciscozorrilla/Chalmers-iGEM2018), a genome-scale metabolic model of an organism or community that the file does not name: 74 reactions.

reaction | equation | compartment | EC | gene rule | PMID
HMR_7373 | m02040c + m02278g -> m01159c + m02237l | several | 3.2.1.51 | - | -
HMR_7376 | m02040c + m02237l -> m00198l + m02248l | several | 3.5.1.26 | - | -
HMR_7377 | m02040c + m02248l -> m02259l + m02527c | several | 3.2.1.96 | - | -
HMR_7378 | m02040c + m02259l -> m02270l + m02543c | several | 3.1.6.4, 3.2.1.18, 3.2.1.23, 3.4.16.5 | - | -
HMR_7379 | m02040c + m02270l -> m02273l + m02946c | several | 3.1.6.4, 3.2.1.18, 3.2.1.23, 3.4.16.5 | - | -
HMR_7380 | 2 m02040c + m02273l -> 2 m01910c + m02274l | several | 3.1.6.4, 3.2.1.18, 3.2.1.23, 3.4.16.5 | - | -
HMR_7381 | m02040c + m02274l -> m02275l + m02946c | several | 3.1.6.14 | - | -
HMR_7383 | 2 m02040c + m02275l -> m02276l + 2 m02527c | several | 3.2.1.52 | - | -
HMR_7384 | m02040c + m02276l -> m01910c + m02277l | several | 3.1.6.4, 3.2.1.18, 3.2.1.23, 3.4.16.5 | - | -
HMR_7385 | m02040c + m02277l -> m02238l + m02946c | several | 3.1.6.14 | - | -
HMR_7386 | m02040c + m02238l -> m02239l + m02527c | several | 3.2.1.52 | - | -
HMR_7388 | m02040c + m02239l -> m01910c + m02240l | several | 3.1.6.4, 3.2.1.18, 3.2.1.23, 3.4.16.5 | - | -
HMR_7389 | m02040c + m02240l -> m02241l + m02946c | several | 3.1.6.14 | - | -
HMR_7390 | m02040c + m02241l -> m02242l + m02527c | several | 3.2.1.52 | - | -
HMR_7392 | m02040c + m02242l -> m01910c + m02243l | several | 3.1.6.4, 3.2.1.18, 3.2.1.23, 3.4.16.5 | - | -
HMR_7393 | m02040c + m02243l -> m02244l + m02946c | several | 3.1.6.14 | - | -
HMR_7394 | m02040c + m02244l -> m02245l + m02527c | several | 3.2.1.52 | - | -
HMR_7396 | m02040c + m02245l -> m01910c + m02246l | several | 3.1.6.4, 3.2.1.18, 3.2.1.23, 3.4.16.5 | - | -
HMR_7397 | m02040c + m02246l -> m02247l + m02946c | several | 3.1.6.14 | - | -
HMR_7399 | m02040c + m02247l -> m02249l + m02527c | several | 3.2.1.52 | - | -
HMR_7400 | m02040c + m02249l -> m01910c + m02250l | several | 3.1.6.4, 3.2.1.18, 3.2.1.23, 3.4.16.5 | - | -
HMR_7401 | m02040c + m02250l -> m02251l + m02946c | several | 3.1.6.14 | - | -
HMR_7402 | m02040c + m02251l -> m02252l + m02527c | several | 3.2.1.52 | - | -
HMR_7404 | m02040c + m02252l -> m01910c + m02253l | several | 3.1.6.4, 3.2.1.18, 3.2.1.23, 3.4.16.5 | - | -
HMR_7405 | m02040c + m02253l -> m02254l + m02946c | several | 3.1.6.14 | - | -
HMR_7406 | m02040c + m02254l -> m02255l + m02527c | several | 3.2.1.52 | - | -
HMR_7408 | m02040c + m02255l -> m01910c + m02256l | several | 3.1.6.4, 3.2.1.18, 3.2.1.23, 3.4.16.5 | - | -
HMR_7409 | m02040c + m02256l -> m02257l + m02946c | several | 3.1.6.14 | - | -
HMR_7410 | m02040c + m02257l -> m02258l + m02527c | several | 3.2.1.52 | - | -
HMR_7412 | m02040c + m02258l -> m01910c + m02260l | several | 3.1.6.4, 3.2.1.18, 3.2.1.23, 3.4.16.5 | - | -
HMR_7413 | m02040c + m02260l -> m02261l + m02946c | several | 3.1.6.14 | - | -
HMR_7414 | m02040c + m02261l -> m02262l + m02527c | several | 3.2.1.52 | - | -
HMR_7416 | m02040c + m02262l -> m01910c + m02263l | several | 3.1.6.4, 3.2.1.18, 3.2.1.23, 3.4.16.5 | - | -
HMR_7417 | m02040c + m02263l -> m02264l + m02946c | several | 3.1.6.14 | - | -
HMR_7419 | m02040c + m02264l -> m02265l + m02527c | several | 3.2.1.52 | - | -
HMR_7420 | m02040c + m02265l -> m01910c + m02266l | several | 3.1.6.4, 3.2.1.18, 3.2.1.23, 3.4.16.5 | - | -
HMR_7421 | m02040c + m02266l -> m02267l + m02946c | several | 3.1.6.14 | - | -
HMR_7422 | m02040c + m02267l -> m02268l + m02527c | several | 3.2.1.52 | - | -
HMR_7424 | m02040c + m02268l -> m01910c + m02269l | several | 3.1.6.4, 3.2.1.18, 3.2.1.23, 3.4.16.5 | - | -
HMR_7425 | m02040c + m02269l -> m02271l + m02527c | several | 3.2.1.52 | - | -
HMR_7426 | m02040c + m02271l -> m01910c + m02272l | several | 3.1.6.4, 3.2.1.18, 3.2.1.23, 3.4.16.5 | - | -
HMR_7427 | m02040c + m02272l -> m00141l + m02527c | several | 3.2.1.52 | - | -
HMR_7423 | 2 m02040c + m02266l -> m02268l + m02527c + m02946c | several | 3.2.1.52 | - | -
HMR_7418 | 2 m02040c + m02263l -> m02265l + m02527c + m02946c | several | 3.2.1.52 | - | -
HMR_7415 | 2 m02040c + m02260l -> m02262l + m02527c + m02946c | several | 3.2.1.52 | - | -
HMR_7411 | 2 m02040c + m02256l -> m02258l + m02527c + m02946c | several | 3.2.1.52 | - | -
HMR_7407 | 2 m02040c + m02253l -> m02255l + m02527c + m02946c | several | 3.2.1.52 | - | -
HMR_7403 | 2 m02040c + m02250l -> m02252l + m02527c + m02946c | several | 3.2.1.52 | - | -
HMR_7398 | 2 m02040c + m02246l -> m02249l + m02527c + m02946c | several | 3.2.1.52 | - | -
HMR_7395 | 2 m02040c + m02243l -> m02245l + m02527c + m02946c | several | 3.2.1.52 | - | -
HMR_7391 | 2 m02040c + m02240l -> m02242l + m02527c + m02946c | several | 3.2.1.52 | - | -
HMR_7387 | 2 m02040c + m02277l -> m02239l + m02527c + m02946c | several | 3.2.1.52 | - | -
HMR_7382 | 3 m02040c + m02274l -> m02276l + 2 m02527c + m02946c | several | 3.2.1.52 | - | -
HMR_7455 | m02040c + m02288g -> m02279l + m02543c | several | 3.1.6.4, 3.2.1.18, 3.2.1.23, 3.4.16.5 | - | -
HMR_7456 | m02040c + m02279l -> m02280l + m02946c | several | 3.1.6.4, 3.2.1.18, 3.2.1.23, 3.4.16.5 | - | -
HMR_7457 | 2 m02040c + m02280l -> 2 m01910c + m02281l | several | 3.1.6.4, 3.2.1.18, 3.2.1.23, 3.4.16.5 | - | -
HMR_7458 | m02040c + m02281l -> m02282l + m02946c | several | 3.1.6.14 | - | -
HMR_7460 | m02040c + m02282l -> m02283l + m02527c | several | 3.2.1.52 | - | -
HMR_7461 | m02040c + m02283l -> m01910c + m02284l | several | 3.1.6.4, 3.2.1.18, 3.2.1.23, 3.4.16.5 | - | -
HMR_7462 | 2 m02040c + m02284l -> m02286l + m02527c + m02946c | several | 3.2.1.52 | - | -
HMR_7465 | m02040c + m02286l -> m01910c + m02287l | several | 3.1.6.4, 3.2.1.18, 3.2.1.23, 3.4.16.5 | - | -
HMR_7466 | m02040c + m02287l -> m01801l + m02527c | several | 3.2.1.52 | - | -
HMR_7467 | m01801l + m02040c -> m01611g + m01910c | several | 3.1.6.4, 3.2.1.18, 3.2.1.23, 3.4.16.5 | - | -
HMR_7468 | m01611g + m02040c -> m02527c + m03000g | several | - | - | -
Alpha-N-Acetylgalactosaminidase | m03000g + m03106c -> m00205g + m03110c | several | 3.2.1.49 | - | -
HMR_7463 | m02040c + m02284l -> m02285l + m02946c | several | 3.1.6.14 | - | -
HMR_7464 | m02040c + m02285l -> m02286l + m02527c | several | 3.2.1.52 | - | -
HMR_7459 | 2 m02040c + m02281l -> m02283l + m02527c + m02946c | several | 3.2.1.52 | - | -
HMR_7484 | m02040c + m02303g -> m02299l + m02543c | several | 3.1.6.4, 3.2.1.18, 3.2.1.23, 3.4.16.5 | - | -
HMR_7485 | m02040c + m02299l -> m02300l + m02946c | several | 3.1.6.4, 3.2.1.18, 3.2.1.23, 3.4.16.5 | - | -
HMR_7486 | 2 m02040c + m02300l -> 2 m01910c + m02301l | several | 3.1.6.4, 3.2.1.18, 3.2.1.23, 3.4.16.5 | - | -
HMR_7487 | m02040c + m02301l -> m02302l + m02946c | several | 3.1.6.14 | - | -
HMR_7489 | 2 m02040c + m02302l -> m02283l + 2 m02527c | several | 3.2.1.52 | - | -
HMR_7488 | 3 m02040c + m02301l -> m02283l + 2 m02527c + m02946c | several | 3.2.1.52 | - | -

Subsystem: Keratan sulfate degradation